One subsystem of AGORA2 Staphylococcus aureus subsp aureus CIG1114, a genome-scale metabolic model of Staphylococcus aureus subsp aureus CIG1114, version 2.01: 3 reactions and 1 gene.

1. Myo-Inositol 1-Phosphatase, EC 3.1.3.25
   Water + 1D-myo-inositol 1-phosphate(2-) → myo-inositol + hydrogenphosphate  (cytosol)
   Genes: DH34_RS11920

2. Myo-Inositol 3-Phosphatase, EC 3.1.3.25
   Water + 1D-myo-inositol 3-phosphate(2-) → myo-inositol + hydrogenphosphate  (cytosol)
   Genes: DH34_RS11920

3. Myo-Inositol 4-Phosphatase, EC 3.1.3.25
   Water + 1D-myo-inositol 4-phosphate(2-) → myo-inositol + hydrogenphosphate  (cytosol)
   Genes: DH34_RS11920

Subsystem: Inositol phosphate metabolism